Glutathione metabolism in an organism or community that the file does not name
Subsystem of Model Exported from COBRA Toolbox (emilpaulitz/PCM), a genome-scale metabolic model of an organism or community that the file does not name. It holds 10 reactions and 7 genes.

1. glutathione:NADP+ oxidoreductase, EC 1.8.1.7
   NADPH + H+, proton + Glutathione disulfide + 0.28052 prot_G00957 -> NADP+ + 2 Glutathione  (chloroplast)
   Genes: ATBay_0_3G50470

2. glutathione:hydrogen-peroxide oxidoreductase, EC 1.11.1.9
   Hydrogen peroxide + 2 Glutathione + 0.0106857 prot_Q9SZ54 -> 2 H2O, water + Glutathione disulfide  (chloroplast)
   Genes: At4g31870
   Note: Imported from aragem model, gpr from Uniprot

3. glutathione gamma-glutamylaminopeptidase, EC 3.4.19.13
   H2O, water + Glutathione + 0.447825 prot_standard -> Glutamate + Cys-Gly  (chloroplast)
   Note: Evidence and GPR from Uniprot or BRENDA

4. L-glutamate:L-cysteine gamma-ligase (ADP-forming), EC 6.3.2.2
   Adenosine 5-triphosphate + Glutamate + Cysteine + 2.0498 prot_G01068 -> Adenosine 5-diphosphate + Orthophosphate + gamma-L-Glutamyl-L-cysteine  (chloroplast)
   Genes: ATBay_0_4G30060

5. gamma-L-glutamyl-L-cysteine:glycine ligase (ADP-forming), EC 6.3.2.3
   Adenosine 5-triphosphate + Glycine + gamma-L-Glutamyl-L-cysteine + 1.06773 prot_P46416 -> Adenosine 5-diphosphate + Orthophosphate + Glutathione + 2 H+, proton  (chloroplast)
   Genes: At5g27380
   Note: Imported from aragem model, gpr from Uniprot

6. glutathione:dehydroascorbate oxidoreductase, EC 1.8.5.1
   2 Glutathione + Dehydroascorbate + 7.93404e-05 prot_Q8LE52 -> Ascorbate + Glutathione disulfide  (chloroplast)
   Genes: At5g16710
   Note: Imported from aragem model, gpr from Uniprot

7. L-cysteinylglycine dipeptidase, EC 3.4.11.1, 3.4.11.2, 3.4.11.23, 3.4.13.-
   H2O, water + Cys-Gly + 0.143914 prot_Q8RX72 -> Glycine + Cysteine  (chloroplast)
   Genes: At4g30910
   Note: Imported from aragem model, gpr from Uniprot

8. L-cysteinylglycine dipeptidase, EC 3.4.11.1, 3.4.11.2, 3.4.11.23, 3.4.13.-
   H2O, water + Cys-Gly + 0.143954 prot_Q944P7 -> Glycine + Cysteine  (chloroplast)
   Genes: At4g30920
   Note: Imported from aragem model, gpr from Uniprot

9. Isocitrate:NADP+ oxidoreductase (decarboxylating), EC 1.1.1.42
   NADP+ + Isocitrate + 0.447825 prot_standard -> NADPH + alpha-Ketoglutarate, 2-Oxoglutarate + CO2, carbon dioxide  (chloroplast)

10. Isocitrate:NADP+ oxidoreductase (decarboxylating) (reversible), EC 1.1.1.42
   NADPH + alpha-Ketoglutarate, 2-Oxoglutarate + CO2, carbon dioxide + 0.447825 prot_standard -> NADP+ + Isocitrate  (chloroplast)

Genes: ATBay_0_3G50470, At4g31870, At5g27380, ATBay_0_4G30060, At4g30910, At4g30920, At5g16710